# Cardiolipin Biosynthesis CL(a-15:0/i-17:0/i-18:0/19:0) (PW472658)

Organism: Homo sapiens
Category: Metabolic

## Summary
Cardiolipin (CL) is an important component of the inner mitochondrial membrane where it constitutes about 20% of the total lipid composition. It is essential for the optimal function of numerous enzymes that are involved in mitochondrial energy metabolism (Wikipedia). Cardiolipin biosynthesis occurs mainly in the mitochondria, but there also exists an alternative synthesis route for CDP-diacylglycerol that takes place in the endoplasmic reticulum. This second route may supplement this pathway. All membrane-localized enzymes are coloured dark green in the image. First, dihydroxyacetone phosphate (or glycerone phosphate) from glycolysis is used by the cytosolic enzyme glycerol-3-phosphate dehydrogenase [NAD(+)] to synthesize sn-glycerol 3-phosphate. Second, the mitochondrial outer membrane enzyme glycerol-3-phosphate acyltransferase esterifies an acyl-group to the sn-1 position of sn-glycerol 3-phosphate to form 1-acyl-sn-glycerol 3-phosphate (lysophosphatidic acid or LPA). Third, the enzyme 1-acyl-sn-glycerol-3-phosphate acyltransferase converts LPA into phosphatidic acid (PA or 1,2-diacyl-sn-glycerol 3-phosphate) by esterifying an acyl-group to the sn-2 position of the glycerol backbone. PA is then transferred to the inner mitochondrial membrane to continue cardiolipin synthesis. Fourth, magnesium-dependent phosphatidate cytidylyltransferase catalyzes the conversion of PA into CDP-diacylglycerol. Fifth, CDP-diacylglycerol--glycerol-3-phosphate 3-phosphatidyltransferase synthesizes phosphatidylglycerophosphate (PGP). Sixth, phosphatidylglycerophosphatase and protein-tyrosine phosphatase dephosphorylates PGP to form phosphatidylglycerol (PG). Last, cardiolipin synthase catalyzes the synthesis of cardiolipin by transferring a phosphatidyl group from a second CDP-diacylglycerol to PG. It requires a divalent metal cation cofactor.

## Proteins
Glycerol-3-phosphate dehydrogenase [NAD(+)], cytoplasmic (GPD1, P21695); 1-Acyl-sn-glycerol-3-phosphate acyltransferase epsilon (AGPAT5, Q9NUQ2); Phosphatidate cytidylyltransferase 2 (CDS2, O95674); CDP-diacylglycerol--glycerol-3-phosphate 3-phosphatidyltransferase, mitochondrial (PGS1, Q32NB8); Phosphatidylglycerophosphatase and protein-tyrosine phosphatase 1 (PTPMT1, Q8WUK0); Cardiolipin synthase (CRLS1, Q9UJA2); Glycerol-3-phosphate acyltransferase

## Genes in the diagram
GPAM

## Metabolites
Anteisopentadecanoyl-CoA; CDP-DG(a-15:0/i-17:0); Coenzyme A; Cytidine monophosphate; Cytidine triphosphate; Dihydroxyacetone phosphate; Glycerol 3-phosphate; Hydrogen Ion; Isoheptadecanoyl-CoA; NAD; NADH; PG(16:0/16:0); Phosphate; Pyrophosphate; Water

## Reactions among these elements
1. Dihydroxyacetone phosphate + NADH => Glycerol 3-phosphate + NAD; catalyst: Glycerol-3-phosphate dehydrogenase [NAD(+)], cytoplasmic (GPD1)

## References
PMID 16678169, PMID 21173190, PMID 22409430, PMID 16460752